AGORA2 Streptococcus agalactiae GB00614: Glycerophospholipid metabolism
Organism: Streptococcus agalactiae GB00614
132 reactions and 42 genes.

1. 14-methyl-hexa-decanoyl-ACP[acyl-carrier-protein] transferase (AIHPDCOATA), EC 2.3.1.180
   14-methyl-hexa-decanoyl-ACP + Coenzyme A <=> acyl carrier protein + fa12coa,Anteiso-C17:0 CoA Anteisoheptadecanoyl-CoA  (cytosol)
   Genes: SAG0333_RS118505 or fabD

2. 2-methylbutanoyl-CoA[acyl-carrier-protein] transferase (2MBCOATA), EC 2.3.1.180
   2-methylbutanoyl-CoA(4-) + acyl carrier protein <=> 2-methylbutanoyl-ACP,2-methylbutyryl-ACP + Coenzyme A  (cytosol)
   Genes: fabD or SAG0333_RS118505

3. 12-methyl-tetra-decanoyl-ACP[acyl-carrier-protein] transferase (AIPDCOATA), EC 2.3.1.180
   12-methyl-tetra-decanoyl-ACP + Coenzyme A <=> acyl carrier protein + fa4coa,Anteiso-C15:0 CoA Anteisopentadecanoyl-CoA  (cytosol)
   Genes: SAG0333_RS118505 or fabD

4. 2-methylpropionyl-CoA[acyl-carrier-protein] transferase (IBCOATA), EC 2.3.1.180
   acyl carrier protein + isobutyryl-CoA(4-) <=> 2-methylpropionyl-ACP,isobutyryl-ACP + Coenzyme A  (cytosol)
   Genes: fabD or SAG0333_RS118505

5. 14-methyl-pentadecanoyl-ACP[acyl-carrier-protein] transferase (IHDCOATA), EC 2.3.1.180
   14-methyl-pentadecanoyl-ACP + Coenzyme A <=> acyl carrier protein + fa6coa,Iso-C16:0 CoA Isohexadecanoyl-CoA  (cytosol)
   Genes: fabD or SAG0333_RS118505

6. 15-methyl-hexa-decanoyl-ACP[acyl-carrier-protein] transferase (IHPDCOATA), EC 2.3.1.180
   15-methyl-hexa-decanoyl-ACP + Coenzyme A <=> acyl carrier protein + fa11coa, Iso-C17:0 CoA Isoheptadecanoyl-CoA  (cytosol)
   Genes: fabD or SAG0333_RS118505

7. 13-methyl-tetra-decanoyl-ACP[acyl-carrier-protein] transferase (IPDCOATA), EC 2.3.1.180
   13-methyl-tetra-decanoyl-ACP + Coenzyme A <=> acyl carrier protein + fa3coa,Iso-C15:0 CoA Isopentadecanoyl-CoA  (cytosol)
   Genes: SAG0333_RS118505 or fabD

8. 12-methyl-tridecanoyl-ACP[acyl-carrier-protein] transferase (ITDCOATA), EC 2.3.1.180
   12-methyl-tridecanoyl-ACP + Coenzyme A <=> acyl carrier protein + fa1coa,Iso-C14:0 CoA Isotetradecanoyl-CoA  (cytosol)
   Genes: SAG0333_RS118505 or fabD

9. 3-methylbutanoyl-CoA[acyl-carrier-protein] transferase (IVCOATA), EC 2.3.1.180
   acyl carrier protein + Isovaleryl-CoA <=> 3-methylbutanoyl-ACP,isovaleryl-ACP + Coenzyme A  (cytosol)
   Genes: fabD or SAG0333_RS118505

10. hexadecanoyl-ACP[acyl-carrier-protein] transferase (PMTCOATA), EC 2.3.1.180
   Coenzyme A + Palmitoyl-ACP (n-C16:0ACP) <=> acyl carrier protein + Palmitoyl-CoA (n-C16:0CoA)  (cytosol)
   Genes: fabD or SAG0333_RS118505

11. stearyl-ACP[acyl-carrier-protein] transferase (STCOATA), EC 2.3.1.180
   Coenzyme A + Octadecanoyl-ACP (n-C18:0ACP) <=> acyl carrier protein + Stearoyl-CoA (n-C18:0CoA)  (cytosol)
   Genes: SAG0333_RS118505 or fabD

12. tetradecanoyl-ACP[acyl-carrier-protein] transferase (TDCOATA), EC 2.3.1.180
   Coenzyme A + Myristoyl-ACP (n-C14:0ACP) <=> acyl carrier protein + Tetradecanoyl-CoA (n-C14:0CoA)  (cytosol)
   Genes: fabD or SAG0333_RS118505

13. myristoyl-1-acylglycerol-3-phosphate O-acyltransferase (ACOAAGPAT140), EC 2.3.1.51
   1-tetradecanoyl-sn-glycerol 3-phosphate + Tetradecanoyl-CoA (n-C14:0CoA) => Coenzyme A + 1,2-ditetradecanoyl-sn-glycerol 3-phosphate  (cytosol)
   Genes: SAG0333_RS119730

14. CDP-diacylglycerol synthetase (n-C14:0) (DASYN140), EC 2.7.7.41
   CTP + proton + 1,2-ditetradecanoyl-sn-glycerol 3-phosphate => CDP-1,2-ditetradecanoylglycerol + Diphosphate  (cytosol)
   Genes: SAG0333_RS119220 or WP_000664688.1

15. Phosphatidylglycerol synthase (n-C14:0) (PGSA140), EC 2.7.8.5
   CDP-1,2-ditetradecanoylglycerol + Glycerol 3-phosphate => CMP + proton + Phosphatidylglycerophosphate (ditetradecanoyl, n-C14:0)  (cytosol)
   Genes: SAG0333_RS121260 or WP_000239225.1

16. phosphatidylglycerol phosphate phosphatase (n-C14:0) (PGPP140), EC 3.1.3.27
   Water + Phosphatidylglycerophosphate (ditetradecanoyl, n-C14:0) => Phosphatidylglycerol (ditetradecanoyl, n-C14:0) + hydrogenphosphate  (cytosol)
   Genes: SAG0333_RS112750

17. myristoyl-cardiolipin synthase (CLPNS140), EC 2.7.8.-
   2 Phosphatidylglycerol (ditetradecanoyl, n-C14:0) <=> cardiolipin (tetratetradecanoyl, n-C14:0) + Glycerol  (cytosol)
   Genes: SAG0333_RS111795

18. palmitoyl-cardiolipin synthase (CLPNS160), EC 2.7.8.-
   2 Phosphatidylglycerol (dihexadecanoyl, n-C16:0) <=> cardiolipin (tetrahexadecanoyl, n-C16:0) + Glycerol  (cytosol)
   Genes: SAG0333_RS111795

19. stearoyl-cardiolipin synthase (CLPNS180), EC 2.7.8.-
   2 Phosphatidylglycerol (dioctadecanoyl, n-C18:0) <=> cardiolipin (tetraoctadecanoyl, n-C18:0) + Glycerol  (cytosol)
   Genes: SAG0333_RS111795

20. anteisopentadecanoyl-cardiolipin synthase (CLPNSAI15), EC 2.7.8.-
   2 Phosphatidylglycerol (12-methyl-tetradecanoyl, anteiso-C15) <=> cardiolipin (12-methyl-tetradecanoyl, anteiso-C15) + Glycerol  (cytosol)
   Genes: SAG0333_RS111795

21. anteisoheptadecanoyl-cardiolipin synthase (CLPNSAI17), EC 2.7.8.-
   2 Phosphatidylglycerol (14-methyl-hexadecanoyl, anteiso-C17) <=> cardiolipin (14-methyl-hexadecanoyl, anteiso-C17) + Glycerol  (cytosol)
   Genes: SAG0333_RS111795

22. isotetradecanoyl-cardiolipin synthase (CLPNSI14), EC 2.7.8.-
   2 Phosphatidylglycerol (12-methyltridecanoyl, iso-C14) <=> cardiolipin (12-methyl-tridecanoyl, iso-C14) + Glycerol  (cytosol)
   Genes: SAG0333_RS111795

23. isopentadecanoyl-cardiolipin synthase (CLPNSI15), EC 2.7.8.-
   2 Phosphatidylglycerol (13-methyltetradecanoyl, iso-C15) <=> cardiolipin (13-methyl-tetradecanoyl, iso-C15) + Glycerol  (cytosol)
   Genes: SAG0333_RS111795

24. isohexadecanoyl-cardiolipin synthase (CLPNSI16), EC 2.7.8.-
   2 Phosphatidylglycerol (14-methylpentadecanoyl, iso-C16) <=> cardiolipin (14-methyl-pentadecanoyl, iso-C16) + Glycerol  (cytosol)
   Genes: SAG0333_RS111795

25. isoheptadecanoyl-cardiolipin synthase (CLPNSI17), EC 2.7.8.-
   2 Phosphatidylglycerol (15-methyl-hexadecanoyl, iso-C17) <=> cardiolipin (15-methyl-hexadecanoyl, iso-C17) + Glycerol  (cytosol)
   Genes: SAG0333_RS111795

26. Glycerol dehydrogenase (GLYCDx), EC 1.1.1.6
   Glycerol + Nicotinamide adenine dinucleotide => glycerone + proton + Nicotinamide adenine dinucleotide - reduced  (cytosol)
   Genes: (SAG0333_RS114630 or QOR44_RS09470 or SAG0333_RS120970 or QOR44_RS01865) or (QOR44_RS09470 or SAG0333_RS114630 or QOR44_RS01865 or SAG0333_RS120970)

27. Glycerol Kinase (GLYK), EC 2.7.1.30
   ATP + Glycerol => ADP + Glycerol 3-phosphate + proton  (cytosol)
   Genes: SAG0333_RS113885 or glpK

28. glycerol-3-phosphate acyltransferase (C12:0) (G3PAT120), EC 2.3.1.15
   Dodecanoyl-ACP (n-C12:0ACP) + Glycerol 3-phosphate => 1-acyl-sn-glycerol 3-phosphate(2-) + acyl carrier protein  (cytosol)
   Genes: WP_001877125.1 or (SAG0333_RS112310 and SAG0333_RS113970)

29. 1-tetradecanoyl-sn-glycerol 3-phosphate O-acyltransferase (n-C12:0) (AGPAT120), EC 2.3.1.51
   1-acyl-sn-glycerol 3-phosphate(2-) + Dodecanoyl-ACP (n-C12:0ACP) => acyl carrier protein + 1,2-didodecanoyl-sn-glycerol 3-phosphate  (cytosol)
   Genes: SAG0333_RS119730

30. CDP-diacylglycerol synthetase (n-C12:0) (DASYN120), EC 2.7.7.41
   CTP + proton + 1,2-didodecanoyl-sn-glycerol 3-phosphate => CDP-1,2-didodecanoylglycerol + Diphosphate  (cytosol)
   Genes: WP_000664688.1 or SAG0333_RS119220

31. Phosphatidylglycerol synthase (n-C12:0) (PGSA120), EC 2.7.8.5
   CDP-1,2-didodecanoylglycerol + Glycerol 3-phosphate => CMP + proton + Phosphatidylglycerophosphate (didodecanoyl, n-C12:0)  (cytosol)
   Genes: WP_000239225.1 or SAG0333_RS121260

32. phosphatidylglycerol phosphate phosphatase (n-C14:0) (PGPP120), EC 3.1.3.27
   Water + Phosphatidylglycerophosphate (didodecanoyl, n-C12:0) => Phosphatidylglycerol (didodecanoyl, n-C12:0) + hydrogenphosphate  (cytosol)
   Genes: SAG0333_RS112750

33. glycerol-3-phosphate acyltransferase (C14:0) (G3PAT140), EC 2.3.1.15
   Glycerol 3-phosphate + Myristoyl-ACP (n-C14:0ACP) => 1-tetradecanoyl-sn-glycerol 3-phosphate + acyl carrier protein  (cytosol)
   Genes: WP_001877125.1 or (SAG0333_RS112310 and SAG0333_RS113970)

34. 1-tetradecanoyl-sn-glycerol 3-phosphate O-acyltransferase (n-C14:0) (AGPAT140), EC 2.3.1.51
   1-tetradecanoyl-sn-glycerol 3-phosphate + Myristoyl-ACP (n-C14:0ACP) => acyl carrier protein + 1,2-ditetradecanoyl-sn-glycerol 3-phosphate  (cytosol)
   Genes: SAG0333_RS119730

35. glycerol-3-phosphate acyltransferase (C14:1) (G3PAT141), EC 2.3.1.15
   Glycerol 3-phosphate + cis-tetradec-7-enoyl-[acyl-carrier protein] (n-C14:1) => 1-tetradec-7-enoyl-sn-glycerol 3-phosphate + acyl carrier protein  (cytosol)
   Genes: WP_001877125.1 or (SAG0333_RS113970 and SAG0333_RS112310)

36. 1-tetradec-7-enoyl-sn-glycerol 3-phosphate O-acyltransferase (n-C14:1) (AGPAT141), EC 2.3.1.51
   1-tetradec-7-enoyl-sn-glycerol 3-phosphate + cis-tetradec-7-enoyl-[acyl-carrier protein] (n-C14:1) => acyl carrier protein + 1,2-ditetradec-7-enoyl-sn-glycerol 3-phosphate  (cytosol)
   Genes: SAG0333_RS119730

37. CDP-diacylglycerol synthetase (n-C14:1) (DASYN141), EC 2.7.7.41
   CTP + proton + 1,2-ditetradec-7-enoyl-sn-glycerol 3-phosphate => CDP-1,2-ditetradec-7-enoylglycerol + Diphosphate  (cytosol)
   Genes: WP_000664688.1 or SAG0333_RS119220

38. Phosphatidylglycerol synthase (n-C14:1) (PGSA141), EC 2.7.8.5
   CDP-1,2-ditetradec-7-enoylglycerol + Glycerol 3-phosphate => CMP + proton + Phosphatidylglycerophosphate (ditetradec-7-enoyl, n-C14:1)  (cytosol)
   Genes: SAG0333_RS121260 or WP_000239225.1

39. phosphatidylglycerol phosphate phosphatase (n-C14:1) (PGPP141), EC 3.1.3.27
   Water + Phosphatidylglycerophosphate (ditetradec-7-enoyl, n-C14:1) => Phosphatidylglycerol (ditetradec-7-enoyl, n-C14:1) + hydrogenphosphate  (cytosol)
   Genes: SAG0333_RS112750

40. glycerol-3-phosphate acyltransferase (C16:0) (G3PAT160), EC 2.3.1.15
   Glycerol 3-phosphate + Palmitoyl-ACP (n-C16:0ACP) => 1-hexadecanoyl-sn-glycerol 3-phosphate + acyl carrier protein  (cytosol)
   Genes: WP_001877125.1 or (SAG0333_RS112310 and SAG0333_RS113970)

41. palmitoyl-1-acylglycerol-3-phosphate O-acyltransferase (ACOAAGPAT160), EC 2.3.1.51
   1-hexadecanoyl-sn-glycerol 3-phosphate + Palmitoyl-CoA (n-C16:0CoA) => Coenzyme A + 1,2-dihexadecanoyl-sn-glycerol 3-phosphate  (cytosol)
   Genes: SAG0333_RS119730

42. CDP-diacylglycerol synthetase (n-C16:0) (DASYN160), EC 2.7.7.41
   CTP + proton + 1,2-dihexadecanoyl-sn-glycerol 3-phosphate => CDP-1,2-dihexadecanoylglycerol + Diphosphate  (cytosol)
   Genes: WP_000664688.1 or SAG0333_RS119220

43. Phosphatidylglycerol synthase (n-C16:0) (PGSA160), EC 2.7.8.5
   CDP-1,2-dihexadecanoylglycerol + Glycerol 3-phosphate => CMP + proton + Phosphatidylglycerophosphate (dihexadecanoyl, n-C16:0)  (cytosol)
   Genes: WP_000239225.1 or SAG0333_RS121260

44. phosphatidylglycerol phosphate phosphatase (n-C16:0) (PGPP160), EC 3.1.3.27
   Water + Phosphatidylglycerophosphate (dihexadecanoyl, n-C16:0) => Phosphatidylglycerol (dihexadecanoyl, n-C16:0) + hydrogenphosphate  (cytosol)
   Genes: SAG0333_RS112750

45. 1-hexadecanoyl-sn-glycerol 3-phosphate O-acyltransferase (n-C16:0) (AGPAT160), EC 2.3.1.51
   1-hexadecanoyl-sn-glycerol 3-phosphate + Palmitoyl-ACP (n-C16:0ACP) => acyl carrier protein + 1,2-dihexadecanoyl-sn-glycerol 3-phosphate  (cytosol)
   Genes: SAG0333_RS119730

46. glycerol-3-phosphate acyltransferase (C16:1) (G3PAT161), EC 2.3.1.15
   Glycerol 3-phosphate + cis-hexadec-9-enoyl-[acyl-carrier protein] (n-C16:1) => 1-hexadec-9-enoyl-sn-glycerol 3-phosphate + acyl carrier protein  (cytosol)
   Genes: WP_001877125.1 or (SAG0333_RS112310 and SAG0333_RS113970)

47. 1-hexadec-7-enoyl-sn-glycerol 3-phosphate O-acyltransferase (n-C16:1) (AGPAT161), EC 2.3.1.51
   1-hexadec-9-enoyl-sn-glycerol 3-phosphate + cis-hexadec-9-enoyl-[acyl-carrier protein] (n-C16:1) => acyl carrier protein + 1,2-dihexadec-9-enoyl-sn-glycerol 3-phosphate  (cytosol)
   Genes: SAG0333_RS119730

48. CDP-diacylglycerol synthetase (n-C16:1) (DASYN161), EC 2.7.7.41
   CTP + proton + 1,2-dihexadec-9-enoyl-sn-glycerol 3-phosphate => CDP-1,2-dihexadec-9-enoylglycerol + Diphosphate  (cytosol)
   Genes: WP_000664688.1 or SAG0333_RS119220

49. Phosphatidylglycerol synthase (n-C16:1) (PGSA161), EC 2.7.8.5
   CDP-1,2-dihexadec-9-enoylglycerol + Glycerol 3-phosphate => CMP + proton + Phosphatidylglycerophosphate (dihexadec-9-enoyl, n-C16:1)  (cytosol)
   Genes: SAG0333_RS121260 or WP_000239225.1

50. phosphatidylglycerol phosphate phosphatase (n-C16:1) (PGPP161), EC 3.1.3.27
   Water + Phosphatidylglycerophosphate (dihexadec-9-enoyl, n-C16:1) => Phosphatidylglycerol (dihexadec-9-enoyl, n-C16:1) + hydrogenphosphate  (cytosol)
   Genes: SAG0333_RS112750

51. glycerol-3-phosphate acyltransferase (C18:0) (G3PAT180), EC 2.3.1.15
   Glycerol 3-phosphate + Octadecanoyl-ACP (n-C18:0ACP) => 1-octadecanoyl-sn-glycerol 3-phosphate + acyl carrier protein  (cytosol)
   Genes: WP_001877125.1 or (SAG0333_RS113970 and SAG0333_RS112310)

52. stearoyl-1-acylglycerol-3-phosphate O-acyltransferase (ACOAAGPAT180), EC 2.3.1.51
   1-octadecanoyl-sn-glycerol 3-phosphate + Stearoyl-CoA (n-C18:0CoA) => Coenzyme A + 1,2-dioctadecanoyl-sn-glycerol 3-phosphate  (cytosol)
   Genes: SAG0333_RS119730

53. CDP-diacylglycerol synthetase (n-C18:0) (DASYN180), EC 2.7.7.41
   CTP + proton + 1,2-dioctadecanoyl-sn-glycerol 3-phosphate => CDP-1,2-dioctadecanoylglycerol + Diphosphate  (cytosol)
   Genes: WP_000664688.1 or SAG0333_RS119220

54. Phosphatidylglycerol synthase (n-C18:0) (PGSA180), EC 2.7.8.5
   CDP-1,2-dioctadecanoylglycerol + Glycerol 3-phosphate => CMP + proton + Phosphatidylglycerophosphate (dioctadecanoyl, n-C18:0)  (cytosol)
   Genes: SAG0333_RS121260 or WP_000239225.1

55. phosphatidylglycerol phosphate phosphatase (n-C18:0) (PGPP180), EC 3.1.3.27
   Water + Phosphatidylglycerophosphate (dioctadecanoyl, n-C18:0) => Phosphatidylglycerol (dioctadecanoyl, n-C18:0) + hydrogenphosphate  (cytosol)
   Genes: SAG0333_RS112750

56. Phosphatidylserine syntase (n-C18:0) (PSSA180), EC 2.7.8.8
   CDP-1,2-dioctadecanoylglycerol + L-serine => CMP + proton + phosphatidylserine (dioctadecanoyl, n-C18:0)  (cytosol)

57. Phosphatidylserine decarboxylase (n-C18:0) (PSD180), EC 4.1.1.65
   proton + phosphatidylserine (dioctadecanoyl, n-C18:0) => Carbon dioxide + phosphatidylethanolamine (dioctadecanoyl, n-C18:0)  (cytosol)

58. Phosphatidate phosphatase (n-C18:0) (PAPA180), EC 3.1.3.4
   Water + 1,2-dioctadecanoyl-sn-glycerol 3-phosphate => 1,2-Diacyl-sn-glycerol (dioctadecanoyl, n-C18:0) + hydrogenphosphate  (cytosol)

59. diacylglycerol kinase (n-C18:0) (DAGK180), EC 2.7.1.107
   1,2-Diacyl-sn-glycerol (dioctadecanoyl, n-C18:0) + ATP => ADP + proton + 1,2-dioctadecanoyl-sn-glycerol 3-phosphate  (cytosol)
   Genes: WP_000744293.1 or WP_000833762.1 or SAG0333_RS114925 or WP_017645083.1

60. 1-octadecanoyl-sn-glycerol 3-phosphate O-acyltransferase (n-C18:0) (AGPAT180), EC 2.3.1.51
   1-octadecanoyl-sn-glycerol 3-phosphate + Octadecanoyl-ACP (n-C18:0ACP) => acyl carrier protein + 1,2-dioctadecanoyl-sn-glycerol 3-phosphate  (cytosol)
   Genes: SAG0333_RS119730

61. glycerol-3-phosphate acyltransferase (C18:1) (G3PAT181), EC 2.3.1.15
   Glycerol 3-phosphate + cis-octadec-11-enoyl-[acyl-carrier protein] (n-C18:1) => 1-octadec-11-enoyl-sn-glycerol 3-phosphate + acyl carrier protein  (cytosol)
   Genes: WP_001877125.1 or (SAG0333_RS113970 and SAG0333_RS112310)

62. 1-octadec-7-enoyl-sn-glycerol 3-phosphate O-acyltransferase (n-C18:1) (AGPAT181), EC 2.3.1.51
   1-octadec-11-enoyl-sn-glycerol 3-phosphate + cis-octadec-11-enoyl-[acyl-carrier protein] (n-C18:1) => acyl carrier protein + 1,2-dioctadec-11-enoyl-sn-glycerol 3-phosphate  (cytosol)
   Genes: SAG0333_RS119730

63. CDP-diacylglycerol synthetase (n-C18:1) (DASYN181), EC 2.7.7.41
   CTP + proton + 1,2-dioctadec-11-enoyl-sn-glycerol 3-phosphate => CDP-1,2-dioctadec-11-enoylglycerol + Diphosphate  (cytosol)
   Genes: WP_000664688.1 or SAG0333_RS119220

64. Phosphatidylglycerol synthase (n-C18:1) (PGSA181), EC 2.7.8.5
   CDP-1,2-dioctadec-11-enoylglycerol + Glycerol 3-phosphate => CMP + proton + Phosphatidylglycerophosphate (dioctadec-11-enoyl, n-C18:1)  (cytosol)
   Genes: SAG0333_RS121260 or WP_000239225.1

65. phosphatidylglycerol phosphate phosphatase (n-C18:1) (PGPP181), EC 3.1.3.27
   Water + Phosphatidylglycerophosphate (dioctadec-11-enoyl, n-C18:1) => Phosphatidylglycerol (dioctadec-11-enoyl, n-C18:1) + hydrogenphosphate  (cytosol)
   Genes: SAG0333_RS112750

66. anteisopentadecanoyl-glycerol-3-phosphate O-acyltransferase (G3PATAI15), EC 2.3.1.15
   fa4coa,Anteiso-C15:0 CoA Anteisopentadecanoyl-CoA + Glycerol 3-phosphate + proton => 1-anteisopentadecanoyl-sn-glycerol 3-phosphate (12-methyl-tetradecanoyl, anteiso-C15) + Coenzyme A  (cytosol)
   Genes: WP_001877125.1 or (SAG0333_RS113970 and SAG0333_RS112310)

67. anteisopentadecanoyl-1-acylglycerol-3-phosphate O-acyltransferase (ACOAAGPATAI15), EC 2.3.1.51
   1-anteisopentadecanoyl-sn-glycerol 3-phosphate (12-methyl-tetradecanoyl, anteiso-C15) + fa4coa,Anteiso-C15:0 CoA Anteisopentadecanoyl-CoA => Coenzyme A + proton + 1,2-dianteisopentadecanoyl-sn-glycerol 3-phosphate (12-methyl-tetradecanoyl, anteiso-C15)  (cytosol)
   Genes: SAG0333_RS119730

68. anteisopentadecanoyl-phosphatidate cytidylyltransferase (DASYNAI15), EC 2.7.7.41
   CTP + proton + 1,2-dianteisopentadecanoyl-sn-glycerol 3-phosphate (12-methyl-tetradecanoyl, anteiso-C15) => CDP-1,2-dianteisopentadecanoylglycerol (12-methyl-tetradecanoyl, anteiso-C15) + Diphosphate  (cytosol)
   Genes: SAG0333_RS119220 or WP_000664688.1

69. anteisopentadecanoyl-CDPdiacylglycerolsn-glycerol-3-phosphate 3-phosphatidyltransferase (PGSAAI15), EC 2.7.8.5
   CDP-1,2-dianteisopentadecanoylglycerol (12-methyl-tetradecanoyl, anteiso-C15) + Glycerol 3-phosphate => CMP + proton + Phosphatidylglycerophosphate (12-methyl-tetradecanoyl, anteiso-C15)  (cytosol)
   Genes: SAG0333_RS121260 or WP_000239225.1

70. anteisopentadecanoyl-Phosphatidylglycerophosphate phosphohydrolase (PGPPAI15), EC 3.1.3.27
   Water + Phosphatidylglycerophosphate (12-methyl-tetradecanoyl, anteiso-C15) => Phosphatidylglycerol (12-methyl-tetradecanoyl, anteiso-C15) + hydrogenphosphate  (cytosol)
   Genes: SAG0333_RS112750

71. anteisoheptadecanoyl-glycerol-3-phosphate O-acyltransferase (G3PATAI17), EC 2.3.1.15
   fa12coa,Anteiso-C17:0 CoA Anteisoheptadecanoyl-CoA + Glycerol 3-phosphate => 1-anteisoheptadecanoyl-sn-glycerol 3-phosphate (14-methyl-hexadecanoyl, anteiso-C17) + Coenzyme A  (cytosol)
   Genes: WP_001877125.1 or (SAG0333_RS112310 and SAG0333_RS113970)

72. anteisoheptadecanoyl-1-acylglycerol-3-phosphate O-acyltransferase (ACOAAGPATAI17), EC 2.3.1.51
   1-anteisoheptadecanoyl-sn-glycerol 3-phosphate (14-methyl-hexadecanoyl, anteiso-C17) + fa12coa,Anteiso-C17:0 CoA Anteisoheptadecanoyl-CoA => Coenzyme A + 1,2-dianteisoheptadecanoyl-sn-glycerol 3-phosphate (14-methyl-hexadecanoyl, anteiso-C17)  (cytosol)
   Genes: SAG0333_RS119730

73. anteisoheptadecanoyl-phosphatidate cytidylyltransferase (DASYNAI17), EC 2.7.7.41
   CTP + proton + 1,2-dianteisoheptadecanoyl-sn-glycerol 3-phosphate (14-methyl-hexadecanoyl, anteiso-C17) => CDP-1,2-dianteisoheptadecanoylglycerol (14-methyl-hexadecanoyl, anteiso-C17) + Diphosphate  (cytosol)
   Genes: SAG0333_RS119220 or WP_000664688.1

74. anteisoheptadecanoyl-CDPdiacylglycerolsn-glycerol-3-phosphate 3-phosphatidyltransferase (PGSAAI17), EC 2.7.8.5
   CDP-1,2-dianteisoheptadecanoylglycerol (14-methyl-hexadecanoyl, anteiso-C17) + Glycerol 3-phosphate => CMP + proton + Phosphatidylglycerophosphate (14-methyl-hexadecanoyl, anteiso-C17)  (cytosol)
   Genes: WP_000239225.1 or SAG0333_RS121260

75. anteisoheptadecanoyl-Phosphatidylglycerophosphate phosphohydrolase (PGPPAI17), EC 3.1.3.27
   Water + Phosphatidylglycerophosphate (14-methyl-hexadecanoyl, anteiso-C17) => Phosphatidylglycerol (14-methyl-hexadecanoyl, anteiso-C17) + hydrogenphosphate  (cytosol)
   Genes: SAG0333_RS112750

76. anteisoheptadecanoyl-CDPdiacylglycerol-serine O-phosphatidyltransferase (PSSAAI17), EC 2.7.8.8
   CDP-1,2-dianteisoheptadecanoylglycerol (14-methyl-hexadecanoyl, anteiso-C17) + L-serine => CMP + proton + Phosphatidylserine (14-methyl-hexadecanoyl, anteiso-C17)  (cytosol)

77. anteisoheptadecanoyl-phosphatidylserine decarboxylase (PSDAI17), EC 4.1.1.65
   proton + Phosphatidylserine (14-methyl-hexadecanoyl, anteiso-C17) => Carbon dioxide + Phosphatidylethanolamine (14-methyl-hexadecanoyl, anteiso-C17)  (cytosol)

78. anteisoheptadecanoyl-phosphatidic acid phosphatase (PAAI17P), EC 3.1.3.4
   Water + 1,2-dianteisoheptadecanoyl-sn-glycerol 3-phosphate (14-methyl-hexadecanoyl, anteiso-C17) => 1,2-Dianteisoheptadecanoyl-sn-glycerol + hydrogenphosphate  (cytosol)

79. anteisoheptadecanoyl-UDP-glucosyltransferase (monoglucosyl) (AIHDUDPMG)
   1,2-Dianteisoheptadecanoyl-sn-glycerol + UDPglucose <=> proton + Monoglucosyl-1,2 dianteisoheptadecanoylglycerol + UDP  (cytosol)

80. anteisoheptadecanoyl-UDP-glucosyltransferase (diglucosyl) (AIHDUPDG)
   Monoglucosyl-1,2 dianteisoheptadecanoylglycerol + UDPglucose <=> Diglucosyl-1,2 dianteisoheptadecanoylglycerol + proton + UDP  (cytosol)

81. anteisoheptadecanoyl-Diacylglycerol kinase (IAHDGK), EC 2.7.1.107
   1,2-Dianteisoheptadecanoyl-sn-glycerol + ATP => ADP + proton + 1,2-dianteisoheptadecanoyl-sn-glycerol 3-phosphate (14-methyl-hexadecanoyl, anteiso-C17)  (cytosol)
   Genes: WP_017645083.1 or SAG0333_RS114925 or WP_000833762.1 or WP_000744293.1

82. isotetradecanoyl-glycerol-3-phosphate O-acyltransferase (G3PATI14), EC 2.3.1.15
   Glycerol 3-phosphate + proton + fa1coa,Iso-C14:0 CoA Isotetradecanoyl-CoA => 1-isotetradecanoyl-sn-glycerol 3-phosphate (12-methyl-tridecanoyl, iso-C14) + Coenzyme A  (cytosol)
   Genes: WP_001877125.1 or (SAG0333_RS112310 and SAG0333_RS113970)

83. isotetradecanoyl-1-acylglycerol-3-phosphate O-acyltransferase (ACOAAGPATI14), EC 2.3.1.51
   1-isotetradecanoyl-sn-glycerol 3-phosphate (12-methyl-tridecanoyl, iso-C14) + fa1coa,Iso-C14:0 CoA Isotetradecanoyl-CoA => Coenzyme A + proton + 1,2-diisotetradecanoyl-sn-glycerol 3-phosphate (12-methyl-tridecanoyl, iso-C14)  (cytosol)
   Genes: SAG0333_RS119730

84. isotetradecanoyl-phosphatidate cytidylyltransferase (DASYNI14), EC 2.7.7.41
   CTP + proton + 1,2-diisotetradecanoyl-sn-glycerol 3-phosphate (12-methyl-tridecanoyl, iso-C14) => CDP-1,2-diisotetradecanoylglycerol (12-methyl-tridecanoyl, iso-C14) + Diphosphate  (cytosol)
   Genes: SAG0333_RS119220 or WP_000664688.1

85. isotetradecanoyl-CDPdiacylglycerolsn-glycerol-3-phosphate 3-phosphatidyltransferase (PGSAI14), EC 2.7.8.5
   CDP-1,2-diisotetradecanoylglycerol (12-methyl-tridecanoyl, iso-C14) + Glycerol 3-phosphate => CMP + proton + Phosphatidylglycerophosphate (12-methyltridecanoyl, iso-C14)  (cytosol)
   Genes: WP_000239225.1 or SAG0333_RS121260

86. isotetradecanoyl-Phosphatidylglycerophosphate phosphohydrolase (PGPPI14), EC 3.1.3.27
   Water + Phosphatidylglycerophosphate (12-methyltridecanoyl, iso-C14) => Phosphatidylglycerol (12-methyltridecanoyl, iso-C14) + hydrogenphosphate  (cytosol)
   Genes: SAG0333_RS112750

87. isopentadecanoyl-glycerol-3-phosphate O-acyltransferase (G3PATI15), EC 2.3.1.15
   Glycerol 3-phosphate + proton + fa3coa,Iso-C15:0 CoA Isopentadecanoyl-CoA => 1-isopentadecanoyl-sn-glycerol 3-phosphate (13-methyl-tetradecanoyl, iso-C15) + Coenzyme A  (cytosol)
   Genes: WP_001877125.1 or (SAG0333_RS112310 and SAG0333_RS113970)

88. isopentadecanoyl-1-acylglycerol-3-phosphate O-acyltransferase (ACOAAGPATI15), EC 2.3.1.51
   1-isopentadecanoyl-sn-glycerol 3-phosphate (13-methyl-tetradecanoyl, iso-C15) + fa3coa,Iso-C15:0 CoA Isopentadecanoyl-CoA => Coenzyme A + proton + 1,2-diisopentadecanoyl-sn-glycerol 3-phosphate (13-methyl-tetradecanoyl, iso-C15)  (cytosol)
   Genes: SAG0333_RS119730

89. isopentadecanoyl-phosphatidate cytidylyltransferase (DASYNI15), EC 2.7.7.41
   CTP + proton + 1,2-diisopentadecanoyl-sn-glycerol 3-phosphate (13-methyl-tetradecanoyl, iso-C15) => CDP-1,2-diisopentadecanoylglycerol (13-methyl-tetradecanoyl, iso-C15) + Diphosphate  (cytosol)
   Genes: WP_000664688.1 or SAG0333_RS119220

90. isopentadecanoyl-CDPdiacylglycerolsn-glycerol-3-phosphate 3-phosphatidyltransferase (PGSAI15), EC 2.7.8.5
   CDP-1,2-diisopentadecanoylglycerol (13-methyl-tetradecanoyl, iso-C15) + Glycerol 3-phosphate => CMP + proton + Phosphatidylglycerophosphate (13-methyltetradecanoyl, iso-C15)  (cytosol)
   Genes: SAG0333_RS121260 or WP_000239225.1

91. isopentadecanoyl-Phosphatidylglycerophosphate phosphohydrolase (PGPPI15), EC 3.1.3.27
   Water + Phosphatidylglycerophosphate (13-methyltetradecanoyl, iso-C15) => Phosphatidylglycerol (13-methyltetradecanoyl, iso-C15) + hydrogenphosphate  (cytosol)
   Genes: SAG0333_RS112750

92. isohexadecanoyl-glycerol-3-phosphate O-acyltransferase (G3PATI16), EC 2.3.1.15
   Glycerol 3-phosphate + proton + fa6coa,Iso-C16:0 CoA Isohexadecanoyl-CoA => 1-isohexadecanoyl-sn-glycerol 3-phosphate (14-methyl-pentadecanoyl, iso-C16) + Coenzyme A  (cytosol)
   Genes: WP_001877125.1 or (SAG0333_RS112310 and SAG0333_RS113970)

93. isohexadecanoyl-1-acylglycerol-3-phosphate O-acyltransferase (ACOAAGPATI16), EC 2.3.1.51
   1-isohexadecanoyl-sn-glycerol 3-phosphate (14-methyl-pentadecanoyl, iso-C16) + fa6coa,Iso-C16:0 CoA Isohexadecanoyl-CoA => Coenzyme A + proton + 1,2-diisohexadecanoyl-sn-glycerol 3-phosphate (14-methyl-pentadecanoyl, iso-C16)  (cytosol)
   Genes: SAG0333_RS119730

94. isohexadecanoyl-phosphatidate cytidylyltransferase (DASYNI16), EC 2.7.7.41
   CTP + proton + 1,2-diisohexadecanoyl-sn-glycerol 3-phosphate (14-methyl-pentadecanoyl, iso-C16) => CDP-1,2-diisohexadecanoylglycerol (14-methyl-pentadecanoyl, iso-C16) + Diphosphate  (cytosol)
   Genes: SAG0333_RS119220 or WP_000664688.1

95. isohexadecanoyl-CDPdiacylglycerolsn-glycerol-3-phosphate 3-phosphatidyltransferase (PGSAI16), EC 2.7.8.5
   CDP-1,2-diisohexadecanoylglycerol (14-methyl-pentadecanoyl, iso-C16) + Glycerol 3-phosphate => CMP + proton + Phosphatidylglycerophosphate (14-methylpentadecanoyl, iso-C16)  (cytosol)
   Genes: SAG0333_RS121260 or WP_000239225.1

96. isohexadecanoyl-Phosphatidylglycerophosphate phosphohydrolase (PGPPI16), EC 3.1.3.27
   Water + Phosphatidylglycerophosphate (14-methylpentadecanoyl, iso-C16) => Phosphatidylglycerol (14-methylpentadecanoyl, iso-C16) + hydrogenphosphate  (cytosol)
   Genes: SAG0333_RS112750

97. isoheptadecanoyl-glycerol-3-phosphate O-acyltransferase (G3PATI17), EC 2.3.1.15
   Glycerol 3-phosphate + fa11coa, Iso-C17:0 CoA Isoheptadecanoyl-CoA => 1-isoheptadecanoyl-sn-glycerol 3-phosphate (15-methyl-hexadecanoyl, iso-C17) + Coenzyme A  (cytosol)
   Genes: WP_001877125.1 or (SAG0333_RS113970 and SAG0333_RS112310)

98. isoheptadecanoyl-1-acylglycerol-3-phosphate O-acyltransferase (ACOAAGPATI17), EC 2.3.1.51
   1-isoheptadecanoyl-sn-glycerol 3-phosphate (15-methyl-hexadecanoyl, iso-C17) + fa11coa, Iso-C17:0 CoA Isoheptadecanoyl-CoA => Coenzyme A + 1,2-diisoheptadecanoyl-sn-glycerol 3-phosphate (15-methyl-hexadecanoyl, iso-C17)  (cytosol)
   Genes: SAG0333_RS119730

99. isoheptadecanoyl-phosphatidate cytidylyltransferase (DASYNI17), EC 2.7.7.41
   CTP + proton + 1,2-diisoheptadecanoyl-sn-glycerol 3-phosphate (15-methyl-hexadecanoyl, iso-C17) => CDP-1,2-diisoheptadecanoylglycerol (15-methyl-hexadecanoyl, iso-C17) + Diphosphate  (cytosol)
   Genes: SAG0333_RS119220 or WP_000664688.1

100. isoheptadecanoyl-CDPdiacylglycerolsn-glycerol-3-phosphate 3-phosphatidyltransferase (PGSAI17), EC 2.7.8.5
   CDP-1,2-diisoheptadecanoylglycerol (15-methyl-hexadecanoyl, iso-C17) + Glycerol 3-phosphate => CMP + proton + Phosphatidylglycerophosphate (15-methyl-hexadecanoyl, iso-C17)  (cytosol)
   Genes: WP_000239225.1 or SAG0333_RS121260

101. isoheptadecanoyl-Phosphatidylglycerophosphate phosphohydrolase (PGPPI17), EC 3.1.3.27
   Water + Phosphatidylglycerophosphate (15-methyl-hexadecanoyl, iso-C17) => Phosphatidylglycerol (15-methyl-hexadecanoyl, iso-C17) + hydrogenphosphate  (cytosol)
   Genes: SAG0333_RS112750

102. isoheptadecanoyl-CDPdiacylglycerol-serine O-phosphatidyltransferase (PSSAI17), EC 2.7.8.8
   CDP-1,2-diisoheptadecanoylglycerol (15-methyl-hexadecanoyl, iso-C17) + L-serine => CMP + proton + Phosphatidylserine (15-methyl-hexadecanoyl, iso-C17)  (cytosol)

103. isoheptadecanoyl-phosphatidylserine decarboxylase (PSDI17), EC 4.1.1.65
   proton + Phosphatidylserine (15-methyl-hexadecanoyl, iso-C17) => Carbon dioxide + Phosphatidylethanolamine (15-methyl-hexadecanoyl, iso-C17)  (cytosol)

104. isoheptadecanoyl-phosphatidic acid phosphatase (PAI17P), EC 3.1.3.4
   Water + 1,2-diisoheptadecanoyl-sn-glycerol 3-phosphate (15-methyl-hexadecanoyl, iso-C17) => 1,2-Diisoheptadecanoyl-sn-glycerol + hydrogenphosphate  (cytosol)

105. isoheptadecanoyl-Diacylglycerol kinase (IHDGK), EC 2.7.1.107
   1,2-Diisoheptadecanoyl-sn-glycerol + ATP => ADP + proton + 1,2-diisoheptadecanoyl-sn-glycerol 3-phosphate (15-methyl-hexadecanoyl, iso-C17)  (cytosol)
   Genes: WP_000744293.1 or WP_000833762.1 or SAG0333_RS114925 or WP_017645083.1

106. glycerol-3-phosphate cytidylyltransferase (G3PCT), EC 2.7.7.39
   CTP + Glycerol 3-phosphate + proton => CDPglycerol + Diphosphate  (cytosol)

107. Glycerol-3-Phosphate Dehydrogenase (NAD) (G3PD1), EC 1.1.1.94
   Glycerol 3-phosphate + Nicotinamide adenine dinucleotide <=> Dihydroxyacetone phosphate + proton + Nicotinamide adenine dinucleotide - reduced  (cytosol)
   Genes: SAG0333_RS118205 or SAG0333_RS118205

108. Alkaline Phosphatase (ALKP), EC 3.1.3.1
   Dihydroxyacetone phosphate + Water => glycerone + hydrogenphosphate  (cytosol)
   Genes: QOR44_RS06790

109. glycerol-3-phosphate dehydrogenase (NADP) (G3PD2), EC 1.1.1.94
   Glycerol 3-phosphate + Nicotinamide adenine dinucleotide phosphate => Dihydroxyacetone phosphate + proton + Nicotinamide adenine dinucleotide phosphate - reduced  (cytosol)
   Genes: SAG0333_RS118205 or SAG0333_RS118205

110. glycerol 3 phosphate oxidase (G3PO), EC 1.1.3.21
   Glycerol 3-phosphate + O2 => Dihydroxyacetone phosphate + Hydrogen peroxide  (cytosol)
   Genes: glpO or SAG0333_RS113890

111. apolipoprotein N acyl transferase (APAT), EC 2.3.1.-
   Acetyl-CoA + Water + 2,3,4,5-Tetrahydrodipicolinate <=> N Acetyl L 2 amino 6 oxopimelate + Coenzyme A  (cytosol)
   Genes: 1154924.3.1596.peg

112. CTP:D-fructose-6-phosphate 1-phosphotransferase (CTPF6PT)
   CTP + D-Fructose 6-phosphate <=> CDP + D-Fructose 1,6-bisphosphate + proton  (cytosol)
   Genes: SAG0333_RS118155

113. diacylglycerol kinase (n-C12:0) (DAGK120), EC 2.7.1.107
   1,2-Diacyl-sn-glycerol (didodecanoyl, n-C12:0) + ATP => ADP + proton + 1,2-didodecanoyl-sn-glycerol 3-phosphate  (cytosol)
   Genes: WP_000833762.1 or WP_000744293.1 or SAG0333_RS114925 or WP_017645083.1

114. diacylglycerol kinase (n-C14:0) (DAGK140), EC 2.7.1.107
   1,2-Diacyl-sn-glycerol (ditetradecanoyl, n-C14:0) + ATP => ADP + proton + 1,2-ditetradecanoyl-sn-glycerol 3-phosphate  (cytosol)
   Genes: WP_017645083.1 or SAG0333_RS114925 or WP_000744293.1 or WP_000833762.1

115. diacylglycerol kinase (n-C14:1) (DAGK141), EC 2.7.1.107
   1,2-Diacyl-sn-glycerol (ditetradec-7-enoyl, n-C14:1) + ATP => ADP + proton + 1,2-ditetradec-7-enoyl-sn-glycerol 3-phosphate  (cytosol)
   Genes: SAG0333_RS114925 or WP_017645083.1 or WP_000744293.1 or WP_000833762.1

116. diacylglycerol kinase (n-C16:0) (DAGK160), EC 2.7.1.107
   1,2-Diacyl-sn-glycerol (dihexadecanoyl, n-C16:0) + ATP => ADP + proton + 1,2-dihexadecanoyl-sn-glycerol 3-phosphate  (cytosol)
   Genes: SAG0333_RS114925 or WP_017645083.1 or WP_000744293.1 or WP_000833762.1

117. diacylglycerol kinase (n-C16:1) (DAGK161), EC 2.7.1.107
   1,2-Diacyl-sn-glycerol (dihexadec-9-enoyl, n-C16:1) + ATP => ADP + proton + 1,2-dihexadec-9-enoyl-sn-glycerol 3-phosphate  (cytosol)
   Genes: WP_000833762.1 or WP_000744293.1 or SAG0333_RS114925 or WP_017645083.1

118. diacylglycerol kinase (n-C18:1) (DAGK181), EC 2.7.1.107
   1,2-Diacyl-sn-glycerol (dioctadec-11-enoyl, n-C18:1) + ATP => ADP + proton + 1,2-dioctadec-11-enoyl-sn-glycerol 3-phosphate  (cytosol)
   Genes: SAG0333_RS114925 or WP_017645083.1 or WP_000744293.1 or WP_000833762.1

119. Ethanolamine-Phosphate Cytidylyltransferase (EPCTX), EC 2.7.7.14
   (2-Aminoethyl)phosphonate + CTP + proton => CMP-2-aminoethylphosphonate + Diphosphate  (cytosol)
   Genes: SAG0333_RS112505

120. Glycerophosphodiester Phosphodiesterase (Glycerophosphocholine) (GPDDA1), EC 3.1.4.2, 3.1.4.46
   sn-Glycero-3-phosphocholine + Water => Choline + Glycerol 3-phosphate + proton  (cytosol)
   Genes: SAG0333_RS117315 or WP_000942622.1

121. Choline dehydrogenase (NADP) (CHOLDH)
   Choline + Nicotinamide adenine dinucleotide phosphate <=> betaine aldehyde + proton + Nicotinamide adenine dinucleotide phosphate - reduced  (cytosol)
   Genes: SAG0333_RS114120 or SAG0333_RS114125 or QOR44_RS07990

122. Choline Kinase (CHOLK), EC 2.7.1.32
   ATP + Choline => ADP + choline phosphate(1-) + proton  (cytosol)
   Genes: WP_000659719.1 or SAG0333_RS117150

123. Glycerophosphodiester phosphodiesterase (Glycerophosphoethanolamine) (GPDDA2), EC 3.1.4.46
   sn-Glycero-3-phosphoethanolamine + Water => Ethanolamine + Glycerol 3-phosphate + proton  (cytosol)
   Genes: WP_000942622.1 or SAG0333_RS117315

124. Glycerophosphodiester phosphodiesterase (Glycerophosphoglycerol) (GPDDA4), EC 3.1.4.46
   Glycerophosphoglycerol + Water => Glycerol 3-phosphate + Glycerol + proton  (cytosol)
   Genes: SAG0333_RS117315 or WP_000942622.1

125. anteisopentadecanoyl-Diacylglycerol kinase (IAPDGK), EC 2.7.1.107
   1,2-Dianteisopentadecanoyl-sn-glycerol + ATP => ADP + proton + 1,2-dianteisopentadecanoyl-sn-glycerol 3-phosphate (12-methyl-tetradecanoyl, anteiso-C15)  (cytosol)
   Genes: WP_017645083.1 or SAG0333_RS114925 or WP_000744293.1 or WP_000833762.1

126. isohexadecanoyl-Diacylglycerol kinase (IHXDGK), EC 2.7.1.107
   1,2-Diisohexadecanoyl-sn-glycerol + ATP => ADP + proton + 1,2-diisohexadecanoyl-sn-glycerol 3-phosphate (14-methyl-pentadecanoyl, iso-C16)  (cytosol)
   Genes: WP_000744293.1 or WP_000833762.1 or WP_017645083.1 or SAG0333_RS114925

127. isopentadecanoyl-Diacylglycerol kinase (IPDGK), EC 2.7.1.107
   1,2-Diisopentadecanoyl-sn-glycerol + ATP => ADP + proton + 1,2-diisopentadecanoyl-sn-glycerol 3-phosphate (13-methyl-tetradecanoyl, iso-C15)  (cytosol)
   Genes: WP_000744293.1 or WP_000833762.1 or WP_017645083.1 or SAG0333_RS114925

128. isotetradecanoyl-Diacylglycerol kinase (ITDGK), EC 2.7.1.107
   1,2-Diisotetradecanoyl-sn-glycerol + ATP => ADP + proton + 1,2-diisotetradecanoyl-sn-glycerol 3-phosphate (12-methyl-tridecanoyl, iso-C14)  (cytosol)
   Genes: SAG0333_RS114925 or WP_017645083.1 or WP_000744293.1 or WP_000833762.1

129. Lysolecithin 2,3-acylmutase (LPCHOL23AM)
   2-Acyl-Sn-Glycero-3-Phosphocholine <=> lysophosphatidylcholine  (cytosol)
   Genes: SAG0333_RS117715 or glmM

130. CTP:N-methylethanolamine-phosphate cytidylyltransferase (MEAPCT)
   N-methylethanolaminium phosphate(1-) + CTP + proton <=> CDP-N-methylethanolamine + Diphosphate  (cytosol)
   Genes: WP_001868335.1 or SAG0333_RS115720

131. Phosphoethanolamine Cytidyltransferase (PETHCT), EC 2.7.7.14
   CTP + O-phosphonatoethanaminium(1-) + proton => CDP-ethanolamine(1-) + Diphosphate  (cytosol)
   Genes: SAG0333_RS112505

132. Alkyl Acylglycerol Phosphoethanolamine Transferase (AGLPET)
   1-alkyl 2-acylglycerol + CDP-ethanolamine(1-) + proton => 1-alkyl 2-acylglycerol 3-phosphoethanolamine + CMP + Water  (cytosol)
   Genes: mraY or SAG0333_RS119430